Pathway: Nucleotide metabolism - Acetobacter persici
KEGG pathway aper01232
Organism: Acetobacter persici (Prokaryotes > Bacteria > Alphaproteobacteria > Acetobacter)
Genes are placed on KEGG's reference pathway by orthology. The organism may not use every step.
Class: Pathway map

Deoxyribonucleotide biosynthesis, ADP/GDP/CDP/UDP => dATP/dGTP/dCTP/dUTP (module M00053, complete in this genome):
1. ADP => dADP. dADP + Thioredoxin disulfide + H2O <=> Thioredoxin + ADP (R02017, EC 1.17.4.1). Catalysed by ribonucleoside-diphosphate reductase alpha chain: A0U91_02880; ribonucleoside-diphosphate reductase beta chain: A0U91_02875.
2. dADP <=> dATP. ATP + dADP <=> ADP + dATP (R01137, EC 2.7.4.6). Catalysed by nucleoside-diphosphate kinase: ndk (A0U91_12185).
3. New starting compound: GDP => dGDP. dGDP + Thioredoxin disulfide + H2O <=> GDP + Thioredoxin (R02019, EC 1.17.4.1). Catalysed by ribonucleoside-diphosphate reductase alpha chain: A0U91_02880; ribonucleoside-diphosphate reductase beta chain: A0U91_02875.
4. dGDP <=> dGTP. ATP + dGDP <=> ADP + dGTP (R01857, EC 2.7.4.6). Catalysed by nucleoside-diphosphate kinase: ndk.
5. New starting compound: CDP => dCDP. dCDP + Thioredoxin disulfide + H2O <=> Thioredoxin + CDP (R02024, EC 1.17.4.1). Catalysed by ribonucleoside-diphosphate reductase alpha chain: A0U91_02880; ribonucleoside-diphosphate reductase beta chain: A0U91_02875.
6. dCDP <=> dCTP. ATP + dCDP <=> ADP + dCTP (R02326, EC 2.7.4.6). Catalysed by nucleoside-diphosphate kinase: ndk.
7. New starting compound: UDP <=> dUDP. dUDP + Thioredoxin disulfide + H2O <=> Thioredoxin + UDP (R02018, EC 1.17.4.1). Catalysed by ribonucleoside-diphosphate reductase alpha chain: A0U91_02880; ribonucleoside-diphosphate reductase beta chain: A0U91_02875.
8. dUDP <=> dUTP. ATP + dUDP <=> ADP + dUTP (R02331, EC 2.7.4.6). Catalysed by nucleoside-diphosphate kinase: ndk.

Guanine ribonucleotide biosynthesis, IMP => GDP,GTP (module M00050, complete in this genome):
1. IMP => Xanthosine 5'-phosphate. IMP + NAD+ + H2O <=> Xanthosine 5'-phosphate + NADH + H+ (R01130, EC 1.1.1.205). Catalysed by IMP dehydrogenase: A0U91_01775.
2. Xanthosine 5'-phosphate => GMP. ATP + Xanthosine 5'-phosphate + Ammonia <=> AMP + Diphosphate + GMP (R01230, EC 6.3.5.2). Catalysed by GMP synthase (glutamine-hydrolysing): guaA (A0U91_10430). Alternatively: ATP + Xanthosine 5'-phosphate + L-Glutamine + H2O <=> AMP + Diphosphate + GMP + L-Glutamate (R01231, EC 6.3.5.2). Catalysed by GMP synthase (glutamine-hydrolysing): guaA.
3. GMP <=> GDP. ATP + GMP <=> ADP + GDP (R00332, EC 2.7.4.8). Catalysed by guanylate kinase: A0U91_15290.
4. GDP <=> GTP. ATP + GDP <=> ADP + GTP (R00330, EC 2.7.4.6). Catalysed by nucleoside-diphosphate kinase: ndk.

Pyrimidine ribonucleotide biosynthesis, UMP => UDP/UTP,CDP/CTP (module M00052, complete in this genome):
1. UMP <=> UDP. ATP + UMP <=> ADP + UDP (R00158, EC 2.7.4.22). Catalysed by uridylate kinase: pyrH (A0U91_04950).
2. UDP <=> UTP. ATP + UDP <=> ADP + UTP (R00156, EC 2.7.4.6). Catalysed by nucleoside-diphosphate kinase: ndk.
3. UTP => CTP. ATP + UTP + Ammonia <=> ADP + Orthophosphate + CTP (R00571, EC 6.3.4.2). Catalysed by CTP synthase: A0U91_01990. Alternatively: ATP + UTP + L-Glutamine + H2O <=> ADP + Orthophosphate + CTP + L-Glutamate (R00573, EC 6.3.4.2). Catalysed by CTP synthase: A0U91_01990.
4. CTP <=> CDP. ATP + CDP <=> ADP + CTP (R00570, EC 2.7.4.6). Catalysed by nucleoside-diphosphate kinase: ndk.

Adenine ribonucleotide biosynthesis, IMP => ADP,ATP (module M00049, complete in this genome):
1. IMP => N6-(1,2-Dicarboxyethyl)-AMP. GTP + IMP + L-Aspartate <=> GDP + Orthophosphate + N6-(1,2-Dicarboxyethyl)-AMP (R01135, EC 6.3.4.4). Catalysed by adenylosuccinate synthase: A0U91_06420, A0U91_14725.
2. N6-(1,2-Dicarboxyethyl)-AMP => AMP. N6-(1,2-Dicarboxyethyl)-AMP <=> Fumarate + AMP (R01083, EC 4.3.2.2). Catalysed by adenylosuccinate lyase: A0U91_02090.
3. AMP <=> ADP. ATP + AMP <=> 2 ADP (R00127, EC 2.7.4.3). Catalysed by adenylate kinase: A0U91_03495.
4. ADP <=> ATP. ATP + NDP <=> ADP + Nucleoside triphosphate (R00331, EC 2.7.4.6). Catalysed by nucleoside-diphosphate kinase: ndk.

Pyrimidine deoxyribonucleotide biosynthesis, UDP => dTTP (module M00938, partly present):
1. UDP <=> dUDP. Reaction R02018 (A0U91_02880, A0U91_02875), as in step 7 of module M00053.
2. dUDP <=> dUTP. Reaction R02331 (ndk), as in step 8 of module M00053.
3. dUTP => dUMP. Reaction R02100. No gene is listed for this step.
4. dUMP => dTMP. 5,10-Methylenetetrahydrofolate + dUMP + NADPH + H+ <=> Tetrahydrofolate + dTMP + NADP+ (R06613, EC 2.1.1.148). Catalysed by thymidylate synthase (FAD): A0U91_07465, A0U91_16645.
5. dTMP => dTDP. ATP + dTMP <=> ADP + dTDP (R02094, EC 2.7.4.9). Catalysed by dTMP kinase: A0U91_02425, A0U91_15160.
6. dTDP <=> dTTP. ATP + dTDP <=> ADP + dTTP (R02093, EC 2.7.4.6). Catalysed by nucleoside-diphosphate kinase: ndk.

Further reactions:
  Adenosine => Inosine. Adenosine + H2O <=> Inosine + Ammonia (R01560, EC 3.5.4.4). Catalysed by adenosine deaminase: A0U91_05835.
  Hypoxanthine => Xanthine. Hypoxanthine + NAD+ + H2O <=> Xanthine + NADH + H+ (R01768, EC 1.17.1.4). Catalysed by xanthine dehydrogenase large subunit: A0U91_00705.
  Guanine => Xanthine. Guanine + H2O <=> Xanthine + Ammonia (R01676, EC 3.5.4.3). Catalysed by guanine deaminase: A0U91_00660.
  AMP => Adenine. AMP + H2O <=> Adenine + D-Ribose 5-phosphate (R00182, EC 3.2.2.4). Catalysed by AMP nucleosidase: A0U91_11485.
  Adenine <=> AMP. AMP + Diphosphate <=> Adenine + 5-Phospho-alpha-D-ribose 1-diphosphate (R00190, EC 2.4.2.7). Catalysed by adenine phosphoribosyltransferase: A0U91_08895.
  Adenine => Hypoxanthine. Adenine + H2O <=> Hypoxanthine + Ammonia (R01244, EC 3.5.4.2). Catalysed by adenine deaminase: A0U91_01410.
  dGTP => Deoxyguanosine. dGTP + H2O <=> Deoxyguanosine + Triphosphate (R01856, EC 3.1.5.1). Catalysed by dGTPase: A0U91_11670.
  Guanine => GMP. GMP + Diphosphate <=> Guanine + 5-Phospho-alpha-D-ribose 1-diphosphate (R01229, EC 2.4.2.22). Catalysed by xanthine phosphoribosyltransferase: A0U91_13085.
  dGMP <=> dGDP. ATP + dGMP <=> ADP + dGDP (R02090, EC 2.7.4.8). Catalysed by guanylate kinase: A0U91_15290.
  Uracil => UMP. UMP + Diphosphate <=> Uracil + 5-Phospho-alpha-D-ribose 1-diphosphate (R00966, EC 2.4.2.9). Catalysed by uracil phosphoribosyltransferase: A0U91_13080.
  CMP <=> CDP. ATP + CMP <=> ADP + CDP (R00512, EC 2.7.4.25). Catalysed by CMP/dCMP kinase: A0U91_08750.
  Cytidine => Uridine. Cytidine + H2O <=> Uridine + Ammonia (R01878, EC 3.5.4.5). Catalysed by cytidine deaminase: A0U91_09555.
  dUMP => dUDP. ATP + dUMP <=> ADP + dUDP (R02098, EC 2.7.4.9). Catalysed by dTMP kinase: A0U91_02425, A0U91_15160.
  dCMP <=> dCDP. ATP + dCMP <=> ADP + dCDP (R01665, EC 2.7.4.25). Catalysed by CMP/dCMP kinase: A0U91_08750.
  Deoxycytidine => Deoxyuridine. Deoxycytidine + H2O <=> Deoxyuridine + Ammonia (R02485, EC 3.5.4.5). Catalysed by cytidine deaminase: A0U91_09555.
  dCTP => dUTP. dCTP + H2O <=> dUTP + Ammonia (R02325, EC 3.5.4.13). Catalysed by dCTP deaminase: dcd (A0U91_06080).
  dTTP => dTMP. dTTP + H2O <=> dTMP + Diphosphate (R11323, EC 3.6.1.9, 3.6.1.-). Catalysed by nucleoside triphosphate diphosphatase: A0U91_06345; nucleoside triphosphate pyrophosphatase: A0U91_08445.
  Xanthine => Xanthosine 5'-phosphate. Xanthosine 5'-phosphate + Diphosphate <=> Xanthine + 5-Phospho-alpha-D-ribose 1-diphosphate (R02142, EC 2.4.2.22). Catalysed by xanthine phosphoribosyltransferase: A0U91_13085.
  ATP => AMP. ATP + H2O <=> AMP + Diphosphate (R00087, EC 3.6.1.9). Catalysed by nucleoside triphosphate diphosphatase: A0U91_06345.
  GTP => GMP. GTP + H2O <=> GMP + Diphosphate (R00426, EC 3.6.1.9). Catalysed by nucleoside triphosphate diphosphatase: A0U91_06345.
  UTP => UMP. UTP + H2O <=> UMP + Diphosphate (R00662, EC 3.6.1.9, 3.6.1.-). Catalysed by nucleoside triphosphate diphosphatase: A0U91_06345; nucleoside triphosphate pyrophosphatase: A0U91_08445.
  CTP => CMP. CTP + H2O <=> CMP + Diphosphate (R00515, EC 3.6.1.9, 3.6.1.-). Catalysed by nucleoside triphosphate diphosphatase: A0U91_06345; nucleoside triphosphate pyrophosphatase: A0U91_08445.
  XTP => Xanthosine 5'-phosphate. XTP + H2O <=> Xanthosine 5'-phosphate + Diphosphate (R02720, EC 3.6.1.66). Catalysed by XTP/dITP diphosphohydrolase: A0U91_08770.
  dIDP <=> dITP. ATP + dIDP <=> ADP + dITP (R03530, EC 2.7.4.6). Catalysed by nucleoside-diphosphate kinase: ndk.
  dITP => 2'-Deoxyinosine 5'-phosphate. dITP + H2O <=> 2'-Deoxyinosine 5'-phosphate + Diphosphate (R03531, EC 3.6.1.66). Catalysed by XTP/dITP diphosphohydrolase: A0U91_08770.
  IDP <=> ITP. ATP + IDP <=> ADP + ITP (R00722, EC 2.7.4.6). Catalysed by nucleoside-diphosphate kinase: ndk.
  dAMP <=> dADP. ATP + dAMP <=> ADP + dADP (R01547, EC 2.7.4.3). Catalysed by adenylate kinase: A0U91_03495.
  Deoxyadenosine => Deoxyinosine. Deoxyadenosine + H2O <=> Deoxyinosine + Ammonia (R02556, EC 3.5.4.4). Catalysed by adenosine deaminase: A0U91_05835.

Modules complete in this genome:
  Adenine ribonucleotide biosynthesis, IMP => ADP,ATP (M00049)
  Guanine ribonucleotide biosynthesis, IMP => GDP,GTP (M00050)
  Pyrimidine ribonucleotide biosynthesis, UMP => UDP/UTP,CDP/CTP (M00052)
  Deoxyribonucleotide biosynthesis, ADP/GDP/CDP/UDP => dATP/dGTP/dCTP/dUTP (M00053)
